A KEGG organism pathway
Organism: Psychrobacillus psychrotolerans (Prokaryotes > Bacteria > Bacilli > Psychrobacillus)
Genes are placed on KEGG's reference pathway by orthology. The organism may not use every step.
Only part of this genome's gene assignments is listed here.

Reactions
- 2-Succinylbenzoyl-CoA <=> 1,4-Dihydroxy-2-naphthoyl-CoA. 2-Succinylbenzoyl-CoA <=> 1,4-Dihydroxy-2-naphthoyl-CoA + H2O (R07263, EC 4.1.3.36). Catalysed by naphthoate synthase: menB (ACN6MU_09470).
- 3-(Imidazol-4-yl)-2-oxopropyl phosphate <=> L-Histidinol phosphate. L-Histidinol phosphate + 2-Oxoglutarate <=> 3-(Imidazol-4-yl)-2-oxopropyl phosphate + L-Glutamate (R03243, EC 2.6.1.9). Catalysed by histidinol-phosphate aminotransferase: hisC (ACN6MU_04420).
- L-Glutamyl-tRNA(Glu) <=> (S)-4-Amino-5-oxopentanoate. L-Glutamyl-tRNA(Glu) + NADPH + H+ <=> (S)-4-Amino-5-oxopentanoate + tRNA(Glu) + NADP+ (R04109, EC 1.2.1.70). Catalysed by glutamyl-tRNA reductase: hemA (ACN6MU_08420).
- Glycine <=> Ammonia. Glycine + Tetrahydrofolate + NAD+ <=> 5,10-Methylenetetrahydrofolate + Ammonia + CO2 + NADH + H+ (R01221, EC 1.4.1.27). Catalysed by dihydrolipoyl dehydrogenase: lpdA (ACN6MU_07105); glycine cleavage system T protein (aminomethyltransferase): gcvT (ACN6MU_07285).
- 6,7-Dimethyl-8-(D-ribityl)lumazine <=> Riboflavin. 2 6,7-Dimethyl-8-(D-ribityl)lumazine <=> Riboflavin + 5-Amino-6-(1-D-ribitylamino)uracil (R00066, EC 2.5.1.9). Catalysed by riboflavin synthase: ribE (ACN6MU_03425).
- 2-C-Methyl-D-erythritol 2,4-cyclodiphosphate <=> 1-Hydroxy-2-methyl-2-butenyl 4-diphosphate. 2-C-Methyl-D-erythritol 2,4-cyclodiphosphate + 2 Reduced ferredoxin <=> 1-Hydroxy-2-methyl-2-butenyl 4-diphosphate + H2O + 2 Oxidized ferredoxin (R08689, EC 1.17.7.1). Catalysed by (E)-4-hydroxy-3-methylbut-2-enyl-diphosphate synthase: ispG (ACN6MU_07450).
- 2-C-Methyl-D-erythritol 2,4-cyclodiphosphate <=> 1-Hydroxy-2-methyl-2-butenyl 4-diphosphate. 1-Hydroxy-2-methyl-2-butenyl 4-diphosphate + H2O + Oxidized flavodoxin <=> 2-C-Methyl-D-erythritol 2,4-cyclodiphosphate + Reduced flavodoxin (R10859, EC 1.17.7.3). Catalysed by (E)-4-hydroxy-3-methylbut-2-enyl-diphosphate synthase: ispG.
- L-Methionine <=> S-Adenosyl-L-methionine. Orthophosphate + Diphosphate + S-Adenosyl-L-methionine <=> ATP + L-Methionine + H2O (R00177, EC 2.5.1.6). Catalysed by S-adenosylmethionine synthetase: metK (ACN6MU_09405).
- (2S,4S)-4-Hydroxy-2,3,4,5-tetrahydrodipicolinate <=> 2,3,4,5-Tetrahydrodipicolinate. 2,3,4,5-Tetrahydrodipicolinate + NAD+ + H2O <=> (2S,4S)-4-Hydroxy-2,3,4,5-tetrahydrodipicolinate + NADH + H+ (R04198, EC 1.17.1.8). Catalysed by 4-hydroxy-tetrahydrodipicolinate reductase: dapB (ACN6MU_04620).
- (2S,4S)-4-Hydroxy-2,3,4,5-tetrahydrodipicolinate <=> 2,3,4,5-Tetrahydrodipicolinate. 2,3,4,5-Tetrahydrodipicolinate + NADP+ + H2O <=> (2S,4S)-4-Hydroxy-2,3,4,5-tetrahydrodipicolinate + NADPH + H+ (R04199, EC 1.17.1.8). Catalysed by 4-hydroxy-tetrahydrodipicolinate reductase: dapB.
- 2-Dehydro-3-deoxy-D-arabino-heptonate 7-phosphate <=> 3-Dehydroquinate. 2-Dehydro-3-deoxy-D-arabino-heptonate 7-phosphate <=> 3-Dehydroquinate + Orthophosphate (R03083, EC 4.2.3.4). Catalysed by 3-dehydroquinate synthase: aroB (ACN6MU_04410).
- Isocitrate <=> Glyoxylate. Isocitrate <=> Succinate + Glyoxylate (R00479, EC 4.1.3.1). Catalysed by isocitrate/methylisocitrate lyase: aceA (ACN6MU_14820).
- Phenylpyruvate <=> L-Phenylalanine. L-Phenylalanine + 2-Oxoglutarate <=> Phenylpyruvate + L-Glutamate (R00694, EC 2.6.1.9). Catalysed by histidinol-phosphate aminotransferase: hisC.
- Acetate <=> Acetyl-CoA. ATP + Acetate + CoA <=> AMP + Diphosphate + Acetyl-CoA (R00235, EC 6.2.1.1). Catalysed by acetyl-CoA synthetase: mbcS (ACN6MU_08995), acsA (ACN6MU_09105).
- Acetaldehyde <=> Acetate. Acetaldehyde + NADP+ + H2O <=> Acetate + NADPH + H+ (R00711, EC 1.2.1.-). Catalysed by aldehyde dehydrogenase: adh (ACN6MU_16215).
- Pyruvate <=> Phosphoenolpyruvate. ATP + Pyruvate <=> ADP + Phosphoenolpyruvate (R00200, EC 2.7.1.40). Catalysed by pyruvate kinase: pyk (ACN6MU_08875).
- Pyruvate <=> Acetyl-CoA. Pyruvate + CoA + NAD+ <=> Acetyl-CoA + CO2 + NADH + H+ (R00209, EC 1.2.1.104). Catalysed by pyruvate dehydrogenase E1 component subunit beta: ACN6MU_02240; dihydrolipoyl dehydrogenase: lpdA.
- L-Tyrosine <=> 3-(4-Hydroxyphenyl)pyruvate. L-Tyrosine + 2-Oxoglutarate <=> 3-(4-Hydroxyphenyl)pyruvate + L-Glutamate (R00734, EC 2.6.1.9). Catalysed by histidinol-phosphate aminotransferase: hisC.
- L-Valine <=> 3-Methyl-2-oxobutanoic acid. L-Valine + H2O + NAD+ <=> 3-Methyl-2-oxobutanoic acid + Ammonia + NADH + H+ (R01434, EC 1.4.1.9). Catalysed by leucine dehydrogenase: bcd (ACN6MU_07110).
- L-Isoleucine <=> (S)-3-Methyl-2-oxopentanoic acid. L-Isoleucine + NAD+ + H2O <=> (S)-3-Methyl-2-oxopentanoic acid + Ammonia + NADH + H+ (R02196, EC 1.4.1.9). Catalysed by leucine dehydrogenase: bcd.
- 2-Oxoglutarate <=> Succinyl-CoA. 2-Oxoglutarate + CoA + NAD+ <=> Succinyl-CoA + CO2 + NADH + H+ (R08549, EC 1.2.1.105). Catalysed by dihydrolipoyl dehydrogenase: lpdA.
- L-Serine <=> Pyruvate. L-Serine <=> Pyruvate + Ammonia (R00220, EC 4.3.1.19). Catalysed by threonine dehydratase: ilvA (ACN6MU_04870).
- L-Cystathionine <=> L-Homocysteine. L-Cystathionine + H2O <=> L-Homocysteine + Ammonia + Pyruvate (R01286, EC 4.4.1.13). Catalysed by cysteine-S-conjugate beta-lyase: metC (ACN6MU_13235).
- 2-Phospho-D-glycerate <=> Phosphoenolpyruvate. 2-Phospho-D-glycerate <=> Phosphoenolpyruvate + H2O (R00658, EC 4.2.1.11). Catalysed by enolase 1/2/3: eno (ACN6MU_10680).
- D-Fructose 6-phosphate <=> D-Fructose 1,6-bisphosphate. D-Fructose 1,6-bisphosphate + H2O <=> D-Fructose 6-phosphate + Orthophosphate (R00762, EC 3.1.3.11). Catalysed by fructose-1,6-bisphosphatase II: glpX (ACN6MU_12695).
- 2-Oxoadipate <=> Glutaryl-CoA. 2-Oxoadipate + CoA + NAD+ <=> Glutaryl-CoA + CO2 + NADH + H+ (R01933, EC 1.2.1.-). Catalysed by dihydrolipoyl dehydrogenase: lpdA.
- Isocitrate <=> Oxalosuccinate. Isocitrate + NADP+ <=> Oxalosuccinate + NADPH + H+ (R01899, EC 1.1.1.42). Catalysed by isocitrate dehydrogenase: icd (ACN6MU_08855).
- Oxalosuccinate <=> 2-Oxoglutarate. Oxalosuccinate <=> 2-Oxoglutarate + CO2 (R00268, EC 1.1.1.42). Catalysed by isocitrate dehydrogenase: icd.
- (S)-Malate <=> Fumarate. (S)-Malate <=> Fumarate + H2O (R01082, EC 4.2.1.2). Catalysed by fumarate hydratase, class II: fumC (ACN6MU_17595).
- Succinate <=> Succinyl-CoA. ATP + Succinate + CoA <=> ADP + Orthophosphate + Succinyl-CoA (R00405, EC 6.2.1.5). Catalysed by succinyl-CoA synthetase alpha subunit: sucD (ACN6MU_02930); succinyl-CoA synthetase beta subunit: sucC (ACN6MU_02925).
- Succinate <=> Fumarate. Quinone + Succinate <=> Hydroquinone + Fumarate (R02164, EC 1.3.5.1). Catalysed by succinate dehydrogenase flavoprotein subunit: sdhA (ACN6MU_08545).
- L-Threonine <=> 2-Oxobutanoate. L-Threonine <=> 2-Oxobutanoate + Ammonia (R00996, EC 4.3.1.19). Catalysed by threonine dehydratase: ilvA.
- Xanthosine 5'-phosphate <=> Xanthine. Xanthosine 5'-phosphate + Diphosphate <=> Xanthine + 5-Phospho-alpha-D-ribose 1-diphosphate (R02142, EC 2.4.2.8). Catalysed by hypoxanthine phosphoribosyltransferase: hpt (ACN6MU_15440).
- L-Leucine <=> 4-Methyl-2-oxopentanoate. L-Leucine + H2O + NAD+ <=> 4-Methyl-2-oxopentanoate + Ammonia + NADH + H+ (R01088, EC 1.4.1.9). Catalysed by leucine dehydrogenase: bcd.
- 5'-Phosphoribosyl-N-formylglycinamide <=> 2-(Formamido)-N1-(5'-phosphoribosyl)acetamidine. ATP + 5'-Phosphoribosyl-N-formylglycinamide + L-Glutamine + H2O <=> ADP + Orthophosphate + 2-(Formamido)-N1-(5'-phosphoribosyl)acetamidine + L-Glutamate (R04463, EC 6.3.5.3). Catalysed by phosphoribosylformylglycinamidine synthase subunit PurL: purL (ACN6MU_00090).
- 2-(Formamido)-N1-(5'-phosphoribosyl)acetamidine <=> Aminoimidazole ribotide. ATP + 2-(Formamido)-N1-(5'-phosphoribosyl)acetamidine <=> ADP + Orthophosphate + Aminoimidazole ribotide (R04208, EC 6.3.3.1). Catalysed by phosphoribosylformylglycinamidine cyclo-ligase: purM (ACN6MU_00100).
- 1-(5'-Phosphoribosyl)-5-amino-4-(N-succinocarboxamide)-imidazole <=> 1-(5'-Phosphoribosyl)-5-amino-4-imidazolecarboxamide. 1-(5'-Phosphoribosyl)-5-amino-4-(N-succinocarboxamide)-imidazole <=> Fumarate + 1-(5'-Phosphoribosyl)-5-amino-4-imidazolecarboxamide (R04559, EC 4.3.2.2). Catalysed by adenylosuccinate lyase: purB (ACN6MU_00070).
- (S)-3-Methyl-2-oxopentanoic acid + Enzyme N6-(lipoyl)lysine <=> [Dihydrolipoyllysine-residue (2-methylpropanoyl)transferase] S-(2-methylbutanoyl)dihydrolipoyllysine + CO2 (R04225, EC 1.2.4.4). Catalysed by 2-oxoisovalerate dehydrogenase E1 component subunit alpha: ACN6MU_07100.
- Enzyme N6-(dihydrolipoyl)lysine + NAD+ <=> Enzyme N6-(lipoyl)lysine + NADH + H+ (R07618, EC 1.8.1.4). Catalysed by dihydrolipoyl dehydrogenase: lpdA.

The pathway described above: Biosynthesis of secondary metabolites - Psychrobacillus psychrotolerans
KEGG pathway ppst01110
Class: Pathway map
